# Taurine and hypotaurine metabolism - Bradyrhizobium japonicum USDA 6
KEGG pathway bju00430
Organism: Bradyrhizobium japonicum USDA 6 (Prokaryotes > Bacteria > Alphaproteobacteria > Bradyrhizobium)
Derived from the reference map by orthology, which does not show that the pathway is active here.
Only part of this genome's gene assignments is listed here.
Class: Metabolism > Metabolism of other amino acids

Phosphate acetyltransferase-acetate kinase pathway, acetyl-CoA => acetate (module M00579, complete in this genome):
1) Acetyl-CoA <=> Acetyl phosphate. Acetyl-CoA + Orthophosphate <=> CoA + Acetyl phosphate (R00230, EC 2.3.1.8). Catalysed by phosphate acetyltransferase: BJ6T_51510.
2) Acetyl phosphate <=> Acetate. ATP + Acetate <=> ADP + Acetyl phosphate (R00315, EC 2.7.2.1). Catalysed by acetate kinase: BJ6T_34000, BJ6T_51520, BJ6T_73080.

Further reactions:
L-Glutamate => 2-Oxoglutarate. L-Glutamate + NAD+ + H2O <=> 2-Oxoglutarate + Ammonia + NADH + H+ (R00243, EC 1.4.1.2). Catalysed by glutamate dehydrogenase: BJ6T_12330.
Taurine => 5-L-Glutamyl-taurine. (5-L-Glutamyl)-peptide + Taurine <=> Peptide + 5-L-Glutamyl-taurine (R01687, EC 2.3.2.2). Catalysed by gamma-glutamyltranspeptidase / glutathione hydrolase: BJ6T_07640, BJ6T_22590, BJ6T_33930, BJ6T_88500.
L-Alanine <=> Pyruvate. L-Alanine + NAD+ + H2O <=> Pyruvate + Ammonia + NADH + H+ (R00396, EC 1.4.1.1). Catalysed by alanine dehydrogenase: BJ6T_65740, BJ6T_80820.

Modules complete in this genome:
Phosphate acetyltransferase-acetate kinase pathway, acetyl-CoA => acetate (M00579)
